phytyl diphosphate biosynthesis in Actinomyces massiliensis 4401292
Subsystem of 1167628.4 (emmamglass/ProbioticsAndWomensHealth), a genome-scale metabolic model of Actinomyces massiliensis 4401292. It holds 3 reactions and 1 gene.
The model file names no subsystems; reactions are grouped by the subsystem or pathway that their identifiers have in BiGG, VMH, KEGG or MetaCyc, so a group may be only a fragment of its pathway.
The model names genes by KEGG entries, such as bsb:Bresu_3058. These are probably homologs, not this organism's own genes.

1. RXN-7658 (rxn24354_c), EC 1.3.1.-
   NADPH + H+ + Geranylgeranyl diphosphate ⇌ Dihydrogeranylgeranyl diphosphate + NADP  (cytosol)
   Genes: bsb:Bresu_3058

2. RXN-7659 (rxn24355_c), EC 1.3.1.-
   NADPH + H+ + Dihydrogeranylgeranyl diphosphate ⇌ NADP + Tetrahydrogeranylgeranyl diphosphate  (cytosol)
   Genes: bsb:Bresu_3058

3. RXN-7660 (rxn24356_c), EC 1.3.1.-
   Tetrahydrogeranylgeranyl diphosphate + NADPH + H+ ⇌ NADP + Phytyl diphosphate  (cytosol)
   Genes: bsb:Bresu_3058